AGORA2 Helicobacter pylori CPY3281: genome-scale metabolic model of Helicobacter pylori CPY3281 (version 2.01)
AGORA2 reconstructs the metabolism of human-associated microbes: drafts from KBase/ModelSEED refined with the DEMETER pipeline (Heinken et al. 2023, PMID 36658342).

The model has 1307 reactions, 1354 metabolites and 625 genes. Metabolites by compartment: cytoplasm 1126, extracellular 114, periplasm 114.
Reactions are grouped by the subsystem they have in other AGORA2 strains.

Subsystems (reactions, genes):
- Transport, periplasmatic: 220, 0
- Glycerophospholipid metabolism: 151, 34
- Exchange/demand reaction: 129, 103
- Fatty acid synthesis: 99, 6
- Nucleotide interconversion: 52, 30
- Cell wall biosynthesis: 35, 26
- Lipopolysaccharide biosynthesis: 31, 21
- Folate metabolism: 25, 20
- Arginine and proline metabolism: 24, 32
- Xenobiotics metabolism: 22, 10
- Glycolysis/gluconeogenesis: 20, 20
- Ubiquinone and other terpenoid-quinone biosynthesis: 19, 8
- Pentose phosphate pathway: 19, 16
- Peptide metabolism: 18, 2
- Valine, leucine, and isoleucine metabolism: 15, 8
- Citric acid cycle: 15, 16
- NAD metabolism: 15, 12
- Glycine, serine, alanine, and threonine metabolism: 14, 14
- Terpenoid backbone biosynthesis: 14, 9
- Lysine metabolism: 13, 18
- Tryptophan metabolism: 13, 21
- Methionine and cysteine metabolism: 13, 13
- Flavonoid, isoflavonoid, and polyphenol metabolism: 13, 8
- Vitamin B6 metabolism: 12, 13
- CoA synthesis: 11, 10
- Purine synthesis: 11, 6
- Miscellaneous: 11, 18
- Vitamin B2 metabolism: 11, 11
- Purine catabolism: 10, 11
- Fatty acid oxidation: 10, 7
- Vitamin B12 metabolism: 10, 1
- Pyruvate metabolism: 10, 18
- Alanine and aspartate metabolism: 10, 10
- Phenylalanine metabolism: 10, 13
- Pyrimidine synthesis: 9, 12
- Glutathione metabolism: 8, 5
- Propanoate metabolism: 8, 12
- Aminosugar metabolism: 8, 11
- Biotin metabolism: 8, 7
- Heme synthesis: 8, 8
- Pyrimidine catabolism: 7, 6
- Respiration: 7, 7
- Glutamate metabolism: 7, 8
- Thiamine metabolism: 7, 12
- Tyrosine metabolism: 6, 7
- Fructose and mannose metabolism: 6, 9
- Sulfur metabolism: 5, 7
- Urea cycle: 5, 7
- Pentose and glucuronate interconversions: 5, 7
- Nucleotide sugar metabolism: 4, 2
- Phenylpropanoid biosynthesis: 4, 2
- Drug metabolism: 4, 1
- Galactose metabolism: 4, 9
- Cholesterol metabolism: 4, 3
- O-glycan degradation: 4, 1
- Unassigned: 4, 3
- Beta-alanine metabolism: 3, 4
- N-glycan degradation: 3, 3
- Bile acid metabolism: 3, 1
- Tetrahydrobiopterin metabolism: 3, 3
- Methane metabolism: 3, 2
- Vitamin A metabolism: 3, 3
- Inositol phosphate metabolism: 3, 4
- ROS detoxification: 3, 7
- Chlorocyclohexane and chlorobenzene degradation: 2, 1
- Ascorbate and aldarate metabolism: 2, 3
- Zeatin biosynthesis: 2, 2
- Aminobenzoate degradation: 2, 2
- Nucleotide salvage pathway: 2, 3
- Atrazine degradation: 2, 2
- Oxidative phosphorylation: 2, 3
- Squalene and cholesterol synthesis: 2, 3
- tRNA Charging: 2, 3
- Glyoxylate and dicarboxylate metabolism: 2, 1
- Selenoamino acid metabolism: 2, 2
- Histidine metabolism: 2, 3
- Taurine and hypotaurine metabolism: 2, 4
- Histone phosphorylation: 2, 4
- Limonene and pinene degradation: 2, 2
- Benzoate degradation: 1, 1
- Butanoate metabolism: 1, 2
- Carbon fixation pathways in prokaryotes: 1, 2
- Plant polysaccharide degradation: 1, 1
- Steroid metabolism: 1, 1
- Transport, extracellular: 1, 0
- C5-branched dibasic acid metabolism: 1, 2
- Geraniol degradation: 1, 2
- Sphingolipid metabolism: 1, 2
- Naphthalene degradation: 1, 1
- Cyanoamino acid metabolism: 1, 2
- Starch and sucrose metabolism: 1, 1
- Isoquinoline alkaloid biosynthesis: 1, 1
- Others: 1, 2
- Bile acid synthesis: 1, 1
- Reactions with no subsystem: 1, 0